A KEGG organism pathway
Organism: Altererythrobacter sp. N1 (Prokaryotes > Bacteria > Alphaproteobacteria > Altererythrobacter)
Derived from the reference map by orthology, which does not show that the pathway is active here.
Only part of this genome's gene assignments is listed here.

Reaction sequence 1 (genes listed for only part of it):
1. Malonyl-[acyl-carrier protein] => Malonyl-[acp] methyl ester. Reaction R09543.
2. Malonyl-[acp] methyl ester => 3-Ketoglutaryl-[acp] methyl ester. Malonyl-[acp] methyl ester + Malonyl-[acyl-carrier protein] <=> 3-Ketoglutaryl-[acp] methyl ester + CO2 + Acyl-carrier protein (R10115, EC 2.3.1.179). Catalysed by 3-oxoacyl-[acyl-carrier-protein] synthase II: fabF (LBX01_09405).
3. 3-Ketoglutaryl-[acp] methyl ester => 3-Hydroxyglutaryl-[acp] methyl ester. 3-Ketoglutaryl-[acp] methyl ester + NADPH + H+ <=> 3-Hydroxyglutaryl-[acp] methyl ester + NADP+ (R10116, EC 1.1.1.100). Catalysed by 3-oxoacyl-[acyl-carrier protein] reductase: LBX01_10925.
4. 3-Hydroxyglutaryl-[acp] methyl ester => Enoylglutaryl-[acp] methyl ester. 3-Hydroxyglutaryl-[acp] methyl ester <=> Enoylglutaryl-[acp] methyl ester + H2O (R10117, EC 4.2.1.59). Catalysed by 3-hydroxyacyl-[acyl-carrier-protein] dehydratase: fabZ (LBX01_14735).
5. Enoylglutaryl-[acp] methyl ester => Glutaryl-[acp] methyl ester. Enoylglutaryl-[acp] methyl ester + NADPH + H+ <=> Glutaryl-[acp] methyl ester + NADP+ (R10118, EC 1.3.1.10). Catalysed by enoyl-[acyl-carrier protein] reductase I: fabI (LBX01_03045), fabI (LBX01_04130).
6. Glutaryl-[acp] methyl ester => 3-Ketopimeloyl-[acp] methyl ester. Glutaryl-[acp] methyl ester + Malonyl-[acyl-carrier protein] <=> 3-Ketopimeloyl-[acp] methyl ester + CO2 + Acyl-carrier protein (R10119, EC 2.3.1.179). Catalysed by 3-oxoacyl-[acyl-carrier-protein] synthase II: fabF.
7. 3-Ketopimeloyl-[acp] methyl ester => 3-Hydroxypimeloyl-[acp] methyl ester. 3-Ketopimeloyl-[acp] methyl ester + NADPH + H+ <=> 3-Hydroxypimeloyl-[acp] methyl ester + NADP+ (R10120, EC 1.1.1.100). Catalysed by 3-oxoacyl-[acyl-carrier protein] reductase: LBX01_10925.
8. 3-Hydroxypimeloyl-[acp] methyl ester => Enoylpimeloyl-[acp] methyl ester. 3-Hydroxypimeloyl-[acp] methyl ester <=> Enoylpimeloyl-[acp] methyl ester + H2O (R10121, EC 4.2.1.59). Catalysed by 3-hydroxyacyl-[acyl-carrier-protein] dehydratase: fabZ.
9. Enoylpimeloyl-[acp] methyl ester => Pimeloyl-[acyl-carrier protein] methyl ester. Enoylpimeloyl-[acp] methyl ester + NADPH + H+ <=> Pimeloyl-[acyl-carrier protein] methyl ester + NADP+ (R10122, EC 1.3.1.10). Catalysed by enoyl-[acyl-carrier protein] reductase I: fabI.
10. Pimeloyl-[acyl-carrier protein] methyl ester => Pimeloyl-[acyl-carrier protein]. Reaction R09725.

Further reactions:
- 7,8-Diaminononanoate => Dethiobiotin. ATP + 7,8-Diaminononanoate + CO2 <=> ADP + Orthophosphate + Dethiobiotin (R03182, EC 6.3.3.3). Catalysed by dethiobiotin synthetase: bioD (LBX01_06050).
- Dethiobiotin => Biotin. Dethiobiotin + Sulfur donor + 2 S-Adenosyl-L-methionine + 2 e- + 2 H+ <=> Biotin + 2 L-Methionine + 2 5'-Deoxyadenosine (R01078, EC 2.8.1.6). Catalysed by biotin synthase: bioB (LBX01_10705).
- 8-Amino-7-(carboxyamino)nonanoate => Dethiobiotin. 8-Amino-7-(carboxyamino)nonanoate + ATP <=> Dethiobiotin + ADP + Orthophosphate (R12934, EC 6.3.3.3). Catalysed by dethiobiotin synthetase: bioD.

Name of this pathway: Biotin metabolism - Altererythrobacter sp. N1
KEGG pathway altn00780
Class: Metabolism > Metabolism of cofactors and vitamins

Biotin (vitamin H or vitamin B7) is the essential cofactor of biotin-dependent carboxylases, such as pyruvate carboxylase and acetyl-CoA carboxylase. Mammals cannot synthesize biotin, while in bacteria, fungi, and plants it is synthesized from pimelate thioester through different pathways. In E. coli and many organisms, pimelate thioester is derived from malonyl-ACP. The pathway starts with the methylation to malonyl-ACP methyl ester, followed by the fatty acid chain elongation cycle to form pimeloyl-ACP methyl ester, which is then demethylated to form pimeloyl-ACP. Pimeloyl-ACP is converted to biotin through the final four steps in the biotin bicyclic ring assembly, which are conserved among biotin-producing organisms. In B. subtilis, biotin is derived from pimeloyl-ACP formed by oxidative cleavage of long-chain acyl-ACPs. Some bacteria synthesize biotin from pimeloyl-CoA derived from pimelate. Biotin is covalently attached to biotin-dependent carboxylase by biotin protein ligase, also known as holocarboxylase synthase in mammals, to form an active holocarboxylase. After degradation of the biotinylated carboxylase into biocytin, it is further degraded by biotinidase to release free biotin, which is recycled in holocarboxylase synthesis. Biotin is catabolized by beta-oxidation of the valeric acid side chain or oxidation of sulfur in the heterocyclic ring.

Modules complete in this genome:
- Biotin biosynthesis, pimeloyl-ACP/CoA => biotin (M00123)
